One subsystem of Generic genome-scale metabolic model of Homo sapiens (QuantitativeBiology/ai-hackathon-humangem), a genome-scale metabolic model of Homo sapiens: 572 reactions and 54 genes (part 4 of 4).

- acetaminophen/paracetamol [extracellular] <-> acetaminophen/paracetamol [cytosol]. uptake of acetaminophen by enterocytes, no gene assigned. PMID 8165189, 34689.
- acetaminophen/paracetamol [cytosol] <-> acetaminophen/paracetamol [endoplasmic reticulum]. ACMPitr, no gene assigned.
- UDP-glucuronate + acetaminophen/paracetamol -> H+ + UDP + Acetaminophen glucuronide in the endoplasmic reticulum. glucuronidation of acetaminophen in hepatocytes (EC 2.4.1.17), encoded by UGT1A6 or UGT1A9 or UGT1A1. PMID 11714888, 11215692.
- Acetaminophen glucuronide [endoplasmic reticulum] <-> Acetaminophen glucuronide [cytosol]. ACMPGLUitr, no gene assigned.
- ATP [cytosol] + H2O [cytosol] + Acetaminophen glucuronide [cytosol] -> ADP [cytosol] + H+ [cytosol] + Pi [cytosol] + Acetaminophen glucuronide [extracellular]. efflux of acetaminophen-glucuronide-conjugate from enterocytes into portal blood, encoded by ABCC3. https://link.springer.com/chapter/10.1007/978-1-4419-0840-7_2
- ATP [cytosol] + H2O [cytosol] + Acetaminophen glucuronide [extracellular] -> ADP [cytosol] + H+ [cytosol] + Pi [cytosol] + Acetaminophen glucuronide [cytosol]. uptake of acetaminophen-glucuronide-conjugate by the hepatocytes, encoded by ABCC3. https://link.springer.com/chapter/10.1007/978-1-4419-0840-7_2
- H+ + NADPH + O2 + acetaminophen/paracetamol -> 2 H2O + NADP+ + NAPQI in the endoplasmic reticulum. NAPQIhr, no gene assigned.
- 5 H+ + 6 NADPH + O2 + PAPS + SAM + NAPQI -> 5 H2O + 6 NADP+ + PAP + SAH + thiomethyl-conjugate-acetaminophen in the endoplasmic reticulum. TMACMPhr, no gene assigned.
- UDP-glucuronate + thiomethyl-conjugate-acetaminophen -> H+ + UDP + glucuronide-thiomethyl-acetaminophen conjugate in the endoplasmic reticulum. glucuronidation of thiomethyl-acetaminophen conjugate in hepatocytes, no gene assigned. PMID 1026559.
- H+ + NADPH + O2 + thiomethyl-conjugate-acetaminophen -> H2O + NADP+ + thiomethyl-sulphoxide-conjugate-acetaminophen in the endoplasmic reticulum. formation of thiomethyl-sulphoxide-conjugate of acetaminophen in hepatocytes, no gene assigned. PMID 11215692.
- UDP-glucuronate + thiomethyl-sulphoxide-conjugate-acetaminophen -> H+ + UDP + thiomethyl-sulphoxide-acetaminophen-glucuronide in the endoplasmic reticulum. glucuronidation of thiomethyl-sulphoxide-conjugate of acetaminophen in hepatocytes, no gene assigned. PMID 1026559.
- thiomethyl-sulphoxide-conjugate-acetaminophen [endoplasmic reticulum] <-> thiomethyl-sulphoxide-conjugate-acetaminophen [cytosol]. THSACMPitr, no gene assigned.
- thiomethyl-conjugate-acetaminophen [endoplasmic reticulum] <-> thiomethyl-conjugate-acetaminophen [cytosol]. TMACMPitr, no gene assigned.
- ATP [cytosol] + H2O [cytosol] + acetaminophen/paracetamol [extracellular] -> ADP [cytosol] + H+ [cytosol] + Pi [cytosol] + acetaminophen/paracetamol [cytosol]. uptake of acetaminophen by the hepatocytes, encoded by ABCC3. https://link.springer.com/chapter/10.1007/978-1-4419-0840-7_2
- acetaminophen-glutathione-conjugate [extracellular] <-> acetaminophen-glutathione-conjugate [cytosol]. uptake of acetaminophen-glutathione-conjugate into the enterocytes, no gene assigned. PMID 533560.
- ATP [cytosol] + H2O [cytosol] + acetaminophen-glutathione-conjugate [cytosol] -> ADP [cytosol] + H+ [cytosol] + Pi [cytosol] + acetaminophen-glutathione-conjugate [extracellular]. efflux of acetaminophen-glutathione-conjugate from enterocytes into portal blood, encoded by ABCC3. https://link.springer.com/chapter/10.1007/978-1-4419-0840-7_2
- ATP [cytosol] + H2O [cytosol] + acetaminophen-glutathione-conjugate [extracellular] -> ADP [cytosol] + H+ [cytosol] + Pi [cytosol] + acetaminophen-glutathione-conjugate [cytosol]. uptake of acetaminophen-glutathione-conjugate by the hepatocytes, encoded by ABCC3. https://link.springer.com/chapter/10.1007/978-1-4419-0840-7_2
- acetaminophen-glutathione-conjugate [cytosol] <-> acetaminophen-glutathione-conjugate [endoplasmic reticulum]. ACMPGLUTitr, no gene assigned.
- 2 H2O + acetaminophen-glutathione-conjugate -> glutamate + glycine + cysteine-conjugate-acetaminophen in the endoplasmic reticulum. ACMPGLUTTRsc, no gene assigned.
- glycine [endoplasmic reticulum] <-> glycine [cytosol]. GLYitr, no gene assigned.
- cysteine-conjugate-acetaminophen [endoplasmic reticulum] <-> cysteine-conjugate-acetaminophen [cytosol]. CYSACMPitr, no gene assigned.
- acetyl-CoA + cysteine-conjugate-acetaminophen -> CoA + H+ + acetaminophen-mercapturate-conjugate/N-acetyl-cysteine-acetaminophen in the cytosol. acetylation of cysteine-conjugate-acetaminophen in hepatocytes, no gene assigned. PMID 11215692.
- ATP [cytosol] + H2O [cytosol] + acetaminophen-mercapturate-conjugate/N-acetyl-cysteine-acetaminophen [cytosol] -> ADP [cytosol] + H+ [cytosol] + Pi [cytosol] + acetaminophen-mercapturate-conjugate/N-acetyl-cysteine-acetaminophen [extracellular]. ATP binding cassette subfamily C, encoded by ABCC3. https://link.springer.com/chapter/10.1007/978-1-4419-0840-7_2
- ATP [cytosol] + H2O [cytosol] + acetaminophen-mercapturate-conjugate/N-acetyl-cysteine-acetaminophen [extracellular] -> ADP [cytosol] + H+ [cytosol] + Pi [cytosol] + acetaminophen-mercapturate-conjugate/N-acetyl-cysteine-acetaminophen [cytosol]. uptake of acetaminophen-mercapturate-conjugate by the hepatocytes, encoded by ABCC3. https://link.springer.com/chapter/10.1007/978-1-4419-0840-7_2
- ATP [cytosol] + H2O [cytosol] + cysteine-conjugate-acetaminophen [cytosol] -> ADP [cytosol] + H+ [cytosol] + Pi [cytosol] + cysteine-conjugate-acetaminophen [extracellular]. efflux of cysteine-conjugate-acetaminophen into hepatic vein, no gene assigned. PMID 1026559, 11215692.
- H+ + NADPH + O2 + AM1 (cyclosporine) -> H2O + NADP+ + AM19 (cyclosporine) in the endoplasmic reticulum. alternative pathway for formation of AM19 from AM1 in hepatocytes (EC 1.14.13.-, 1.14.14.1), encoded by CYP3A5 or CYP3A4. PMID 8595701.
- AM19 (cyclosporine) [endoplasmic reticulum] <-> AM19 (cyclosporine) [cytosol]. AM19CSitr, no gene assigned.
- ATP [cytosol] + H2O [cytosol] + AM19 (cyclosporine) [cytosol] -> ADP [cytosol] + H+ [cytosol] + Pi [cytosol] + AM19 (cyclosporine) [extracellular]. efflux of AM19-cyclosporine into bile, no gene assigned. PMID 8361996, 8595701, 3276417, 1788988. https://link.springer.com/chapter/10.1007/978-1-4419-0840-7_2
- AM19 (cyclosporine) [cytosol] <-> AM19 (cyclosporine) [extracellular]. efflux of AM19-cyclosporine into hepatic vein, no gene assigned. PMID 8361996, 8595701, 3276417, 1788988. https://link.springer.com/chapter/10.1007/978-1-4419-0840-7_2
- H+ + NADPH + O2 + AM9 (cyclosporine) -> H2O + NADP+ + AM19 (cyclosporine) in the endoplasmic reticulum. oxidation of AM9 to AM19 (cyclosporine) in hepatocytes, no gene assigned. PMID 8361996, 2568911, 10503812.
- H+ + SAH + AM1A (cyclosporine) -> SAM + AM1A4N (cyclosporine) in the cytosol. demethylation of AM1A to AM1A4N in hepatocytes, no gene assigned. PMID 8361996, 2568911, 10503812.
- ATP [cytosol] + H2O [cytosol] + AM1A4N (cyclosporine) [cytosol] -> ADP [cytosol] + H+ [cytosol] + Pi [cytosol] + AM1A4N (cyclosporine) [extracellular]. efflux of AM1A4N-cyclosporine into bile, no gene assigned. PMID 1788988, 8361996, 8595701, 3276417. https://link.springer.com/chapter/10.1007/978-1-4419-0840-7_2
- O2 + AM1c (cyclosporine) -> H+ + H2O + AM1Ac (cyclosporine) in the endoplasmic reticulum. oxidation of AM1c to AM1Ac in hepatocytes (alternative mechanism), no gene assigned. PMID 8595701, 8361996.
- NADPH + O2 + AM1AL (cyclosporine) -> H2O + NADP+ + AM1A (cyclosporine) in the endoplasmic reticulum. formation of AM1A-cyclosporine in hepatocytes, no gene assigned. PMID 8361996, 2568911, 10503812.
- AM1A (cyclosporine) [endoplasmic reticulum] <-> AM1A (cyclosporine) [cytosol]. AM1ACSitr, no gene assigned.
- ATP [cytosol] + H2O [cytosol] + AM1A (cyclosporine) [cytosol] -> ADP [cytosol] + H+ [cytosol] + Pi [cytosol] + AM1A (cyclosporine) [extracellular]. efflux of AM1A-cyclosporine into bile, no gene assigned. PMID 8361996, 8595701, 3276417, 1788988. https://link.springer.com/chapter/10.1007/978-1-4419-0840-7_2
- AM1A (cyclosporine) [cytosol] <-> AM1A (cyclosporine) [extracellular]. efflux of AM1A (cyclosporine) into portal blood, no gene assigned. PMID 8849485, 1389941, 8361996, 8595701.
- NADP+ + AM1 (cyclosporine) -> H+ + NADPH + AM1AL (cyclosporine) in the cytosol. formation of AM1AL-cyclosporine in hepatocytes, no gene assigned. PMID 8361996, 2568911, 10503812.
- ATP [cytosol] + H2O [cytosol] + AM1AL (cyclosporine) [cytosol] -> ADP [cytosol] + H+ [cytosol] + Pi [cytosol] + AM1AL (cyclosporine) [extracellular]. efflux of AM1AL-cyclosporine into bile, no gene assigned. PMID 1788988, 8361996, 8595701, 3276417. https://link.springer.com/chapter/10.1007/978-1-4419-0840-7_2
- AM1AL (cyclosporine) [cytosol] <-> AM1AL (cyclosporine) [extracellular]. efflux of AM1AL (cyclosporine) into portal blood, no gene assigned. PMID 8849485, 1389941, 8361996, 8595701.
- AM1AL (cyclosporine) [cytosol] <-> AM1AL (cyclosporine) [endoplasmic reticulum]. AM1ALCSitr, no gene assigned.
- H+ + SAH + AM1c9 (cyclosporine) -> SAM + AM1c4N9 (cyclosporine) in the cytosol. demethylation of AM1c9 to AM1c4N9 in hepatocytes (alternative mechanism), no gene assigned. PMID 8595701, 8361996.
- ATP [cytosol] + H2O [cytosol] + AM1c4N9 (cyclosporine) [cytosol] -> ADP [cytosol] + H+ [cytosol] + Pi [cytosol] + AM1c4N9 (cyclosporine) [extracellular]. efflux of AM1c4N9-cyclosporine into bile, no gene assigned. PMID 1788988, 8361996, 8595701, 3276417. https://link.springer.com/chapter/10.1007/978-1-4419-0840-7_2
- H+ + NADPH + O2 + AM1c (cyclosporine) -> H2O + NADP+ + AM1c9 (cyclosporine) in the endoplasmic reticulum. oxidation of AM1c to AM1c9 in hepatocytes (alternative mechanism), no gene assigned. PMID 8595701, 8361996.
- AM1c9 (cyclosporine) [endoplasmic reticulum] <-> AM1c9 (cyclosporine) [cytosol]. AM1C9CSitr, no gene assigned.
- ATP [cytosol] + H2O [cytosol] + AM1c9 (cyclosporine) [cytosol] -> ADP [cytosol] + H+ [cytosol] + Pi [cytosol] + AM1c9 (cyclosporine) [extracellular]. efflux of AM1c9-cyclosporine into bile, no gene assigned. PMID 8361996, 8595701, 3276417, 1788988. https://link.springer.com/chapter/10.1007/978-1-4419-0840-7_2
- AM1c9 (cyclosporine) [cytosol] <-> AM1c9 (cyclosporine) [extracellular]. efflux of AM1c9-cyclosporine into hepatic vein, no gene assigned. PMID 8361996, 8595701, 3276417, 1788988. https://link.springer.com/chapter/10.1007/978-1-4419-0840-7_2
- H+ + NADPH + O2 + cyclosporine -> H2O + NADP+ + AM1c (cyclosporine) in the endoplasmic reticulum. oxidation of cyclosporine to AM1c in hepatocytes, no gene assigned. PMID 8361996, 2568911, 10503812.
- UDP-glucuronate + AM1c (cyclosporine) -> H+ + UDP + AM1c-glucuronide (cyclosporine) in the endoplasmic reticulum. glucuronidation of AM1c in hepatocytes, no gene assigned. PMID 8361996.
- AM1c (cyclosporine) [endoplasmic reticulum] <-> AM1c (cyclosporine) [cytosol]. AM1CCSitr, no gene assigned.
- ATP [cytosol] + H2O [cytosol] + AM1c (cyclosporine) [cytosol] -> ADP [cytosol] + H+ [cytosol] + Pi [cytosol] + AM1c (cyclosporine) [extracellular]. efflux of AM1c-cyclosporine into bile, no gene assigned. PMID 8361996, 8595701, 3276417, 1788988. https://link.springer.com/chapter/10.1007/978-1-4419-0840-7_2
- AM1c (cyclosporine) [cytosol] <-> AM1c (cyclosporine) [extracellular]. efflux of AM1c-cyclosporine into hepatic vein, no gene assigned. PMID 8361996, 8595701, 3276417, 1788988. https://link.springer.com/chapter/10.1007/978-1-4419-0840-7_2
- H+ + NADPH + O2 + cyclosporine -> H2O + NADP+ + AM1 (cyclosporine) in the endoplasmic reticulum. oxidation of cyclosporine to AM1 in hepatocytes (EC 1.14.13.-, 1.14.14.1), encoded by CYP3A5 or CYP3A4. PMID 8361996, 2568911, 10503812.
- AM1 (cyclosporine) [endoplasmic reticulum] <-> AM1 (cyclosporine) [cytosol]. AM1CSAitr, no gene assigned.
- AM1 (cyclosporine) [cytosol] <-> AM1 (cyclosporine) [extracellular]. efflux of AM1 (cyclosporine) into portal blood, no gene assigned. PMID 8849485, 1389941, 8361996, 8595701.
- ATP [cytosol] + H2O [cytosol] + AM1 (cyclosporine) [cytosol] -> ADP [cytosol] + H+ [cytosol] + Pi [cytosol] + AM1 (cyclosporine) [extracellular]. efflux of AM1-cyclosporine into bile, no gene assigned. PMID 8361996, 8595701, 3276417, 1788988. https://link.springer.com/chapter/10.1007/978-1-4419-0840-7_2
- H+ + SAH + AM9 (cyclosporine) -> SAM + AM4N9 (cyclosporine) in the cytosol. demethylation of AM9 to AM4N9 in hepatocytes, no gene assigned. PMID 8361996, 2568911, 10503812.
- AM4N9 (cyclosporine) [cytosol] <-> AM4N9 (cyclosporine) [extracellular]. efflux of AM4N9-cyclosporine into hepatic vein, no gene assigned. PMID 8361996, 8595701, 3276417, 1788988. https://link.springer.com/chapter/10.1007/978-1-4419-0840-7_2
- ATP [cytosol] + H2O [cytosol] + AM4N9 (cyclosporine) [cytosol] -> ADP [cytosol] + H+ [cytosol] + Pi [cytosol] + AM4N9 (cyclosporine) [extracellular]. efflux of AM4N9-cyclosporine into bile, no gene assigned. PMID 8361996, 8595701, 3276417, 1788988. https://link.springer.com/chapter/10.1007/978-1-4419-0840-7_2
- AM4N9 (cyclosporine) [endoplasmic reticulum] <-> AM4N9 (cyclosporine) [cytosol]. AM4N9CSitr, no gene assigned.
- H+ + NADPH + O2 + AM4N (cyclosporine) -> H2O + NADP+ + AM4N9 (cyclosporine) in the endoplasmic reticulum. oxidation of AM4N to AM4N9 in hepatocytes, no gene assigned. PMID 8361996, 2568911, 10503812.
- H+ + SAH + cyclosporine -> SAM + AM4N (cyclosporine) in the cytosol. demethylation of cyclosporine to AM4N in hepatocytes, no gene assigned. PMID 8361996, 2568911, 10503812.
- ATP [cytosol] + H2O [cytosol] + AM4N (cyclosporine) [cytosol] -> ADP [cytosol] + H+ [cytosol] + Pi [cytosol] + AM4N (cyclosporine) [extracellular]. efflux of AM4N-cyclosporine into bile, no gene assigned. PMID 8361996, 8595701, 3276417, 1788988. https://link.springer.com/chapter/10.1007/978-1-4419-0840-7_2
- AM4N (cyclosporine) [cytosol] <-> AM4N (cyclosporine) [extracellular]. efflux of AM4N (cyclosporine) into portal blood, no gene assigned. PMID 8849485, 1389941, 8361996, 8595701.
- AM4N (cyclosporine) [cytosol] <-> AM4N (cyclosporine) [endoplasmic reticulum]. AM4NCSitr, no gene assigned.
- H+ + NADPH + O2 + cyclosporine -> H2O + NADP+ + AM9 (cyclosporine) in the endoplasmic reticulum. oxidation of cyclosporine to AM9 in hepatocytes (EC 1.14.13.-, 1.14.14.1), encoded by CYP3A5 or CYP3A4. PMID 8361996, 2568911, 10503812.
- AM9 (cyclosporine) [endoplasmic reticulum] <-> AM9 (cyclosporine) [cytosol]. AM9CSAitr, no gene assigned.
- ATP [cytosol] + H2O [cytosol] + AM9 (cyclosporine) [cytosol] -> ADP [cytosol] + H+ [cytosol] + Pi [cytosol] + AM9 (cyclosporine) [extracellular]. efflux of AM9-cyclosporine into bile, no gene assigned. PMID 8361996, 8595701, 3276417, 1788988. https://link.springer.com/chapter/10.1007/978-1-4419-0840-7_2
- AM9 (cyclosporine) [cytosol] <-> AM9 (cyclosporine) [extracellular]. efflux of AM9 (cyclosporine) into portal blood, no gene assigned. PMID 8849485, 1389941, 8361996, 8595701.
- ATP [cytosol] + H2O [cytosol] + carboxy-gliclazide [cytosol] -> ADP [cytosol] + H+ [cytosol] + Pi [cytosol] + carboxy-gliclazide [extracellular]. excretion of carboxy-gliclazide into bile, no gene assigned. PMID 1794262.
- carboxy-gliclazide [cytosol] <-> carboxy-gliclazide [extracellular]. excretion of carboxy-gliclazide into hepatic vein, no gene assigned. PMID 8825191.
- O2 + Methyl-hydroxy-gliclazide -> H+ + H2O + carboxy-gliclazide in the endoplasmic reticulum. oxidation of methyl-hydroxy-gliclazide to carboxy-gliclazide in hepatocytes, no gene assigned. PMID 18204476, 1794262, 17517049, 8825191, 3984386.
- carboxy-gliclazide [endoplasmic reticulum] <-> carboxy-gliclazide [cytosol]. CRGLZitr, no gene assigned.
- H+ + NADPH + O2 + cerivastatin-M1 -> H2O + NADP+ + cerivastatin-M24 in the endoplasmic reticulum. hydroxylation of cerivastatin-M1 to M24 in hepatocytes (EC 1.14.14.1, 1.14.13.-), encoded by CYP2C8 or CYP3A4. PMID 10976657, 12433802, 9172950, 10976657, 20739906, 9804052, 11129127. Closed in the default model.
- cerivastatin-M24 [endoplasmic reticulum] <-> cerivastatin-M24 [cytosol]. CRVSM24itr, no gene assigned.
- ATP [cytosol] + H2O [cytosol] + cerivastatin-M24 [cytosol] -> ADP [cytosol] + H+ [cytosol] + Pi [cytosol] + cerivastatin-M24 [extracellular]. efflux of cerivastatin-M24 into bile (EC 7.6.2.2), encoded by ABCG2. https://link.springer.com/chapter/10.1007/978-1-4419-0840-7_2 Closed in the default model.
- cerivastatin-M24 [cytosol] <-> cerivastatin-M24 [extracellular]. exit of cerivastatin-M24 into hepatic vein, no gene assigned. PMID 10976657.
- cerivastatin-M1 [cytosol] <-> cerivastatin-M1 [extracellular]. exit of cerivastatin-M1 into hepatic vein, no gene assigned. PMID 10976657.
- 2 H+ + NADPH + O2 + SAH + cerivastatin-M23 -> H2O2 + NADP+ + SAM + cerivastatin-M24 in the endoplasmic reticulum. demethylation of cerivastatin-M23 to M24 in hepatocytes (EC 1.14.14.1, 1.14.13.-), encoded by CYP2C8 or CYP3A4. PMID 10976657, 12433802, 9172950, 10976657, 20739906, 9804052, 11129127. Closed in the default model.
- ATP [cytosol] + H2O [cytosol] + cerivastatin [extracellular] -> ADP [cytosol] + H+ [cytosol] + Pi [cytosol] + cerivastatin [cytosol]. cerivastatin uptake by hepatocytes by active transport, no gene assigned. PMID 10976657.
- ATP [cytosol] + H2O [cytosol] + cerivastatin [cytosol] -> ADP [cytosol] + H+ [cytosol] + Pi [cytosol] + cerivastatin [extracellular]. efflux of cerivastatin by P-gp or BCRP from the enterocytes into lumen (EC 7.6.2.2), encoded by ABCB1 or ABCG2. PMID 20103563.
- cerivastatin [extracellular] <-> cerivastatin [cytosol]. cerivastatin uptake by enterocytes, no gene assigned. PMID 10976657.
- cerivastatin [cytosol] <-> cerivastatin [endoplasmic reticulum]. CRVSitr, no gene assigned.
- 2 H+ + NADPH + O2 + SAH + cerivastatin -> H2O2 + NADP+ + SAM + cerivastatin-M1 in the endoplasmic reticulum. demethylation of cerivastatin to M1 in hepatocytes (EC 1.14.14.1, 1.14.13.-), encoded by CYP2C8 or CYP3A4. PMID 12433802, 9172950, 10976657, 20739906, 9804052, 11129127. Closed in the default model.
- UDP-glucuronate + cerivastatin-M1 -> UDP + cerivastatin-M1-glucuronide in the endoplasmic reticulum. glucuronidation of cerivastatin-M1 (EC 2.4.1.17), encoded by UGT1A1 or UGT1A3. PMID 9172950, 11950779, 15801541.
- H2O + cerivastatin-M1-glucuronide -> glucuronate + H+ + cerivastatin-M1 in the endoplasmic reticulum. beta-glucuronidase of cerivastatin-M1-glucuronide to M1 form (EC 3.2.1.31), no gene assigned. PMID 9172950, 11950779, 15801541.
- cerivastatin-M1-glucuronide -> glucuronate + cerivastatin-M22 in the endoplasmic reticulum. spontaneous lactonisation of cerivastatin-M1 acyl glucuronide, no gene assigned. PMID 9172950, 11950779, 15801541.
- cerivastatin-M22 [endoplasmic reticulum] <-> cerivastatin-M22 [cytosol]. CRVSM22itr, no gene assigned.
- H2O + cerivastatin-M22 -> H+ + cerivastatin-M1 in the cytosol. hydrolysis of cerivastatin-M22 (lactone) to M1, no gene assigned. PMID 9172950, 11950779, 15801541.
- ATP [cytosol] + H2O [cytosol] + cerivastatin-M1 [cytosol] -> ADP [cytosol] + H+ [cytosol] + Pi [cytosol] + cerivastatin-M1 [extracellular]. efflux of cerivastatin-M1 into bile (EC 7.6.2.2), encoded by ABCG2. https://link.springer.com/chapter/10.1007/978-1-4419-0840-7_2 Closed in the default model.
- H+ + NADPH + O2 + cerivastatin -> H2O + NADP+ + cerivastatin-M23 in the endoplasmic reticulum. hydroxylation of cerivastatin to M23 in hepatocytes (EC 1.14.14.1), encoded by CYP2C8. PMID 12433802, 9172950, 10976657, 20739906, 9804052, 11129127. Closed in the default model.
- UDP-glucuronate + cerivastatin-M23 -> UDP + cerivastatin-M23-glucuronide in the endoplasmic reticulum. glucuronidation of cerivastatin-M23 (EC 2.4.1.17), encoded by UGT1A1 or UGT1A3. PMID 9172950, 11950779, 15801541.
- H2O + cerivastatin-M23-glucuronide -> glucuronate + H+ + cerivastatin-M23 in the endoplasmic reticulum. beta-glucuronidase of cerivastatin-M23-glucuronide to M23 form (EC 3.2.1.31), no gene assigned. PMID 9172950, 11950779, 15801541.
- cerivastatin-M23-glucuronide -> glucuronate + cerivastatin-M31 in the endoplasmic reticulum. spontaneous lactonisation of cerivastatin-M23 acyl glucuronide, no gene assigned. PMID 9172950, 11950779, 15801541.
- HCO3- [cytosol] + cerivastatin [extracellular] -> HCO3- [extracellular] + cerivastatin [cytosol]. cerivastatin uptake by hepatocytes, encoded by SLCO1B1. https://link.springer.com/chapter/10.1007/978-1-4419-0840-7_2 Closed in the default model.
- cyclosporine [extracellular] <-> cyclosporine [cytosol]. uptake of cyclosporine by the enterocytes, no gene assigned. PMID 1540489.
- ATP [cytosol] + H2O [cytosol] + cyclosporine [cytosol] -> ADP [cytosol] + H+ [cytosol] + Pi [cytosol] + cyclosporine [extracellular]. efflux of cyclosporine by P-gp from the enterocytes into lumen (EC 7.6.2.2), encoded by ABCB1. PMID 20103563.
- cyclosporine [cytosol] <-> cyclosporine [endoplasmic reticulum]. CSAitr, no gene assigned.
- ATP [cytosol] + H2O [cytosol] + dehydro-gliclazide [cytosol] -> ADP [cytosol] + H+ [cytosol] + Pi [cytosol] + dehydro-gliclazide [extracellular]. excretion of dehydro-gliclazide into bile, no gene assigned. PMID 1794262.
- dehydro-gliclazide [cytosol] <-> dehydro-gliclazide [extracellular]. excretion of dehydro-gliclazide into hepatic vein, no gene assigned. PMID 8825191.
- NADP+ + Gliclazide -> H+ + NADPH + dehydro-gliclazide in the cytosol. dehydrogenation of gliclazide to dehydro-gliclazide in hepatocytes, no gene assigned. PMID 8825191.
- 3 H+ + O2 + 3 SAH + Tacrolimus -> 3 SAM + 31-O-Desmethyl,19-Hydroxy,37, 39-Epoxy-tacrolimus in the endoplasmic reticulum. formation of epoxy derivative of tacrolimus in hepatocytes, no gene assigned. PMID 12190331, 7536652, 17965516, 16501005.
- ATP [cytosol] + H2O [cytosol] + Gliclazide [cytosol] -> ADP [cytosol] + H+ [cytosol] + Pi [cytosol] + Gliclazide [extracellular]. excretion of gliclazide into bile, no gene assigned. PMID 1794262.
- Gliclazide [extracellular] <-> Gliclazide [cytosol]. uptake of gliclazide into enterocytes, no gene assigned. PMID 18844675, 1794262.
- Gliclazide [cytosol] <-> Gliclazide [endoplasmic reticulum]. GLZitr, no gene assigned.
- H+ + NADPH + O2 + Gliclazide -> H2O + NADP+ + Methyl-hydroxy-gliclazide in the endoplasmic reticulum. oxidation of gliclazide to methyl-hydroxy-gliclazide in hepatocytes (EC 1.14.13.-, 1.14.14.1), encoded by CYP2C18 or CYP2C9 or CYP2C19. PMID 18204476, 1794262, 17517049, 8825191, 3984386. Closed in the default model.
- Methyl-hydroxy-gliclazide [endoplasmic reticulum] <-> Methyl-hydroxy-gliclazide [cytosol]. MHGLZitr, no gene assigned.
- ATP [cytosol] + H2O [cytosol] + Methyl-hydroxy-gliclazide [cytosol] -> ADP [cytosol] + H+ [cytosol] + Pi [cytosol] + Methyl-hydroxy-gliclazide [extracellular]. excretion of Methyl-hydroxy-gliclazide into bile, no gene assigned. PMID 1794262.
- Methyl-hydroxy-gliclazide [cytosol] <-> Methyl-hydroxy-gliclazide [extracellular]. excretion of Methyl-hydroxy-gliclazide into hepatic vein, no gene assigned. PMID 8825191.
- ATP + lovastatin-hydroxyacid form -> AMP + PPi + lovastatin lactone form in the cytosol. reconversion of open acid form to lactone form of lovastatin, no gene assigned. PMID 11560866, 7905377, 11950779.
- H2O + lovastatin lactone form -> H+ + lovastatin-hydroxyacid form in the cytosol. conversion of pro-durg lovastatin to active hydroxyacid form in hepatocytes (EC 3.1.1.2), encoded by PON3. PMID 9929499, 15772423, 1929403.
- ATP [cytosol] + H2O [cytosol] + lovastatin-hydroxyacid form [cytosol] -> ADP [cytosol] + H+ [cytosol] + Pi [cytosol] + lovastatin-hydroxyacid form [extracellular]. efflux of lovastatin acid by P-gp from the enterocytes into lumen (EC 7.6.2.2), encoded by ABCB1. PMID 20103563.
- lovastatin-hydroxyacid form [cytosol] <-> lovastatin-hydroxyacid form [endoplasmic reticulum]. LVSTACIDitr, no gene assigned.
- H+ + NADPH + O2 + lovastatin-hydroxyacid form -> H2O + NADP+ + 6'-beta-hydroxy-lovastatin-acid form in the endoplasmic reticulum. cytochrome P450 (EC 1.14.13.-, 1.14.14.1), encoded by CYP3A5 or CYP2C8 or CYP3A4. PMID 15998357.
- H+ + NADPH + O2 + lovastatin-hydroxyacid form -> 2 H2O + NADP+ + 6'-exomethylene-lovastatin-acid form in the endoplasmic reticulum. cytochrome P450 (EC 1.14.13.-, 1.14.14.1), encoded by CYP3A5 or CYP2C8 or CYP3A4. PMID 15998357.
- ATP [cytosol] + H2O [cytosol] + lovastatin lactone form [cytosol] -> ADP [cytosol] + H+ [cytosol] + Pi [cytosol] + lovastatin lactone form [extracellular]. efflux of lovastatin lactone by P-gp from the enterocytes into lumen (EC 7.6.2.2), encoded by ABCB1. PMID 20103563.
- lovastatin lactone form [extracellular] <-> lovastatin lactone form [cytosol]. uptake of lovastatin by enterocytes, no gene assigned. PMID 16714062.
- lovastatin lactone form [cytosol] <-> lovastatin lactone form [endoplasmic reticulum]. LVSTitr, no gene assigned.
- H+ + NADPH + O2 + lovastatin lactone form -> H2O + NADP+ + 3''-hydroxy-lovastatin lactone form in the endoplasmic reticulum. oxidation of lovastatin to 3-hydroxy-lovastatin in hepatocytes (EC 1.14.13.-, 1.14.14.1), encoded by CYP3A5 or CYP2C8 or CYP3A4. PMID 1929403, 15998357, 11029845.
- 3''-hydroxy-lovastatin lactone form [endoplasmic reticulum] <-> 3''-hydroxy-lovastatin lactone form [cytosol]. 3HLVSTitr, no gene assigned.
- H+ + NADPH + O2 + lovastatin lactone form -> H2O + NADP+ + 6'-beta-hydroxy-lovastatin lactone form in the endoplasmic reticulum. oxidation of lovastatin to 6-beta-hydroxy-lovastatin in hepatocytes (EC 1.14.13.-, 1.14.14.1), encoded by CYP3A5 or CYP2C8 or CYP3A4. PMID 1929403, 15998357, 11029845.
- H+ + NADPH + O2 + lovastatin lactone form -> 2 H2O + NADP+ + 6'-exomethylene-lovastatin lactone form in the endoplasmic reticulum. oxidation of lovastatin to 6-exomethylene-lovastatin in hepatocytes (EC 1.14.13.-, 1.14.14.1), encoded by CYP3A5 or CYP2C8 or CYP3A4. PMID 1929403, 15998357, 11029845.
- Midazolam-glucuronide [cytosol] <-> Midazolam-glucuronide [extracellular]. efflux of midazolam-glucuronide into hepatic vein, no gene assigned. PMID 18256203, 7199324.
- Midazolam [extracellular] <-> Midazolam [cytosol]. uptake of midazolam by enterocytes, no gene assigned. PMID 17498391.
- ATP [cytosol] + H2O [cytosol] + Midazolam [cytosol] -> ADP [cytosol] + H+ [cytosol] + Pi [cytosol] + Midazolam [extracellular]. efflux of midazolam by P-gp from the enterocytes into lumen (EC 7.6.2.2), encoded by ABCB1. PMID 12751631.
- Midazolam [cytosol] <-> Midazolam [endoplasmic reticulum]. MDZitr, no gene assigned.
- UDP-glucuronate + Midazolam -> UDP + Midazolam-glucuronide in the endoplasmic reticulum. MDZGLChr, no gene assigned.
- Midazolam-glucuronide [endoplasmic reticulum] <-> Midazolam-glucuronide [cytosol]. MDZGLCitr, no gene assigned.
- ATP [cytosol] + H2O [cytosol] + simvastatin dihydroxy acid form [cytosol] -> ADP [cytosol] + H+ [cytosol] + Pi [cytosol] + simvastatin dihydroxy acid form [extracellular]. efflux of simvastatin dihydroxy acid form into bile, encoded by ABCB1. PMID 19482594, 16321621, 15497697. ISBN:9780071769396
- simvastatin dihydroxy acid form [cytosol] <-> simvastatin dihydroxy acid form [extracellular]. efflux of simvastatin dihydroxy acid form into hepatic vein, no gene assigned. PMID 1971563.
- H2O + simvastatin-acyl-glucuronide -> glucuronate + H+ + simvastatin dihydroxy acid form in the endoplasmic reticulum. beta-glucuronidase (EC 3.2.1.31), no gene assigned. PMID 11950779.
- UDP-glucuronate + simvastatin dihydroxy acid form -> UDP + simvastatin-acyl-glucuronide in the endoplasmic reticulum. glucuronidation of the open acid form of simvastatin (EC 2.4.1.17), encoded by UGT1A1 or UGT1A3. PMID 11950779.
- simvastatin-acyl-glucuronide -> glucuronate + simvastatin lactone form in the endoplasmic reticulum. spontaneous conversion of glucuronide to lactone form of simvastatin, no gene assigned. PMID 11950779.
- simvastatin lactone form [cytosol] <-> simvastatin lactone form [endoplasmic reticulum]. SMVitr, no gene assigned.
- simvastatin dihydroxy acid form [cytosol] <-> simvastatin dihydroxy acid form [endoplasmic reticulum]. SMVACIDitr, no gene assigned.
- ATP [cytosol] + H2O [cytosol] + simvastatin lactone form [cytosol] -> ADP [cytosol] + H+ [cytosol] + Pi [cytosol] + simvastatin lactone form [extracellular]. efflux of simvastatin by P-gp from the enterocytes into lumen (EC 7.6.2.2), encoded by ABCB1. PMID 15616150.
- simvastatin lactone form [extracellular] <-> simvastatin lactone form [cytosol]. uptake of simvastatin by enterocytes, no gene assigned. PMID 16714062.
- H2O + simvastatin lactone form -> H+ + simvastatin dihydroxy acid form in the cytosol. conversion of simvastatin pro-drug to active form (EC 3.1.1.2), encoded by PON3. PMID 1976071, 9321523, 1971563, 11950779.
- ATP + simvastatin dihydroxy acid form -> AMP + PPi + simvastatin lactone form in the cytosol. conversion of open acid form to lactone form of simvastatin, no gene assigned. PMID 11950779.
- HCO3- [cytosol] + simvastatin lactone form [extracellular] -> HCO3- [extracellular] + simvastatin lactone form [cytosol]. uptake of simvastatin by hepatocytes, encoded by SLCO1B1. PMID 21245207, 19785645, 21942630. https://link.springer.com/chapter/10.1007/978-1-4419-0840-7_2 Closed in the default model.
- Tacrolimus [extracellular] <-> Tacrolimus [cytosol]. uptake of tacrolimus by enterocytes, no gene assigned. PMID 12676880.
- ATP [cytosol] + H2O [cytosol] + Tacrolimus [cytosol] -> ADP [cytosol] + H+ [cytosol] + Pi [cytosol] + Tacrolimus [extracellular]. efflux of tacrolimus into intestinal lumen by P-gp, encoded by ABCB1. https://link.springer.com/chapter/10.1007/978-1-4419-0840-7_2
- Tacrolimus [cytosol] <-> Tacrolimus [endoplasmic reticulum]. TACRitr, no gene assigned.

Subsystem: Drug metabolism